Cardiolipin Biosynthesis CL(i-12:0/i-17:0/a-17:0/a-15:0)[rac] (SMP0455773, PW473825)

Organism: Homo sapiens
Category: Metabolite Pathway / Metabolic

Summary
Cardiolipin (CL) is an important component of the inner mitochondrial membrane where it constitutes about 20% of the total lipid composition. It is essential for the optimal function of numerous enzymes that are involved in mitochondrial energy metabolism (Wikipedia). Cardiolipin biosynthesis occurs mainly in the mitochondria, but there also exists an alternative synthesis route for CDP-diacylglycerol that takes place in the endoplasmic reticulum. This second route may supplement this pathway. All membrane-localized enzymes are coloured dark green in the image. First, dihydroxyacetone phosphate (or glycerone phosphate) from glycolysis is used by the cytosolic enzyme glycerol-3-phosphate dehydrogenase [NAD(+)] to synthesize sn-glycerol 3-phosphate. Second, the mitochondrial outer membrane enzyme glycerol-3-phosphate acyltransferase esterifies an acyl-group to the sn-1 position of sn-glycerol 3-phosphate to form 1-acyl-sn-glycerol 3-phosphate (lysophosphatidic acid or LPA). Third, the enzyme 1-acyl-sn-glycerol-3-phosphate acyltransferase converts LPA into phosphatidic acid (PA or 1,2-diacyl-sn-glycerol 3-phosphate) by esterifying an acyl-group to the sn-2 position of the glycerol backbone. PA is then transferred to the inner mitochondrial membrane to continue cardiolipin synthesis. Fourth, magnesium-dependent phosphatidate cytidylyltransferase catalyzes the conversion of PA into CDP-diacylglycerol. Fifth, CDP-diacylglycerol--glycerol-3-phosphate 3-phosphatidyltransferase synthesizes phosphatidylglycerophosphate (PGP). Sixth, phosphatidylglycerophosphatase and protein-tyrosine phosphatase dephosphorylates PGP to form phosphatidylglycerol (PG). Last, cardiolipin synthase catalyzes the synthesis of cardiolipin by transferring a phosphatidyl group from a second CDP-diacylglycerol to PG. It requires a divalent metal cation cofactor.

Proteins
Glycerol-3-phosphate dehydrogenase [NAD(+)], cytoplasmic (GPD1, P21695); 1-Acyl-sn-glycerol-3-phosphate acyltransferase epsilon (AGPAT5, Q9NUQ2); Phosphatidate cytidylyltransferase 2 (CDS2, O95674); CDP-diacylglycerol--glycerol-3-phosphate 3-phosphatidyltransferase, mitochondrial (PGS1, Q32NB8); Phosphatidylglycerophosphatase and protein-tyrosine phosphatase 1 (PTPMT1, Q8WUK0); Cardiolipin synthase (CRLS1, Q9UJA2); Glycerol-3-phosphate acyltransferase

Genes in the diagram
GPAM

Metabolites
CDP-DG(a-17:0/a-15:0); CDP-DG(i-12:0/i-17:0); Coenzyme A; Cytidine monophosphate; Cytidine triphosphate; Dihydroxyacetone phosphate; Glycerol 3-phosphate; Hydrogen Ion; Isododecanoyl-CoA; Isoheptadecanoyl-CoA; LysoPA(i-12:0/0:0); NAD; NADH; PA(i-12:0/i-17:0); PG(16:0/16:0); PGP(i-12:0/i-17:0); Phosphate; Pyrophosphate; Water

Reactions among these elements
1. Dihydroxyacetone phosphate + NADH => Glycerol 3-phosphate + NAD; catalyst: Glycerol-3-phosphate dehydrogenase [NAD(+)], cytoplasmic (GPD1)
2. Isododecanoyl-CoA + Glycerol 3-phosphate => Coenzyme A + LysoPA(i-12:0/0:0); catalyst: Glycerol-3-phosphate acyltransferase (GPAM)
3. LysoPA(i-12:0/0:0) + Isoheptadecanoyl-CoA => PA(i-12:0/i-17:0) + Coenzyme A; catalyst: 1-Acyl-sn-glycerol-3-phosphate acyltransferase epsilon (AGPAT5)
4. Cytidine triphosphate + PA(i-12:0/i-17:0) => Pyrophosphate + CDP-DG(i-12:0/i-17:0); catalyst: Phosphatidate cytidylyltransferase 2 (CDS2)
5. CDP-DG(i-12:0/i-17:0) + Glycerol 3-phosphate => PGP(i-12:0/i-17:0) + Cytidine monophosphate; catalyst: CDP-diacylglycerol--glycerol-3-phosphate 3-phosphatidyltransferase, mitochondrial (PGS1)

References
PMID 16678169, PMID 21173190, PMID 22409430, PMID 16460752, PMID 24549054, PMID 7772607, PMID 14702039, PMID 17974005